ABC transporters - Alteromonas mediterranea U7
KEGG pathway amae02010
Organism: Alteromonas mediterranea U7 (Prokaryotes > Bacteria > other Gammaproteobacteria > Alteromonas)
Genes are placed on KEGG's reference pathway by orthology. The organism may not use every step.
Class: Environmental Information Processing > Membrane transport

Interactions and regulation (reference wiring, genes placed by orthology):
- Orthophosphate is linked to the complex of I876_04245 [pstB] + I876_04240 [pstA] + I876_04235 [pstC] + I876_03660 [pstS] (relation type not given).
- Nitrate/Nitrite/Cyanate is linked to the complex of I876_03460 [nrtC] + I876_03455 [nrtB] + I876_03450 [nrtA] (relation type not given).
- Capsular polysaccharide is linked to the complex of I876_04675 [kpsM] + I876_04670 [kpsT] + I876_04665 [kpsE] (relation type not given).
- Sodium cation is linked to the complex of I876_04580 [natA] + I876_04585 [natB] (relation type not given).
- Fe3+ is linked to the complex of I876_00730 [afuC] + I876_00725 [afuB] + I876_00720 [afuA] (relation type not given).
- Molybdate is linked to the complex of I876_12415 [modF] + I876_11490 [modC] + I876_11495 [modB] + I876_11500 [modA] (relation type not given).
- Lipoprotein is linked to the complex of lolD + I876_07895 [lolC_E_F]/I876_08155 [lolC_E_F] (relation type not given).
- Lipopolysaccharide is linked to the complex of I876_04015 [lptB] + I876_15580 [lptG] + I876_15575 [lptF] (relation type not given).
- Heme is linked to the complex of I876_04600 [ccmA] + I876_04605 [ccmB] + I876_04610 [ccmC] (relation type not given).
- L-Valine/L-Leucine/L-Isoleucine is linked to I876_04150 [livK] (relation type not given).
- Urea is linked to the complex of I876_14255 [urtE] + I876_14260 [urtD] + I876_14265 [urtC] + I876_14270 [urtB] + I876_14275 [urtA] (relation type not given).
- Phospholipid is linked to the complex of I876_04045 [mlaF] + I876_04050 [mlaE] + I876_04060 [mlaC] + I876_04055 [mlaD] + I876_04065 [mlaB] (relation type not given).
- Vitamin B12 is linked to the complex of I876_06740 [btuD] + I876_06735 [btuC] + I876_15325 [btuF] (relation type not given).

Genes:
- I876_03450: nitrate/sulfonate/bicarbonate ABC transporter substrate-binding protein [K15576]
- I876_03455: putative nitrate ABC transporter permease [K15577]
- I876_03460: nitrate transport ATP-binding subunits C and D [K15578; EC 7.3.2.4]
- I876_11500: molybdate-binding periplasmic protein [K02020]
- I876_11495: molybdenum ABC transporter permease [K02018]
- I876_11490: molybdenum ABC transporter ATP-binding protein [K02017; EC 7.3.2.5]
- I876_12415: anion ABC transporter ATP-binding protein [K05776]
- I876_00720: ABC transporter substrate-binding protein [K02012]
- I876_00725: ABC transporter permease [K02011]
- I876_00730: ABC transporter ATPase [K02010; EC 7.2.2.7]
- I876_04060: toluene tolerance family protein [K07323]
- I876_04055: mce family protein [K02067]
- I876_04050: ABC transporter membrane protein [K02066]
- I876_04065: STAS domain-containing protein [K07122]
- I876_04045: ABC transporter ATP-binding protein [K02065]
- I876_03660: phosphate ABC transporter [K02040]
- I876_04235: putative phosphate ABC transporter permease [K02037]
- I876_04240: phosphate ABC transporter permease [K02038]
- I876_04245: phosphate transporter ATP-binding protein [K02036; EC 7.3.2.1]
- I876_04150: extracellular ligand-binding receptor [K01999]
- I876_14275: branched-chain amino acid ABC transporter substrate-binding protein [K11959]
- I876_14270: branched-chain amino acid ABC transporter permease [K11960]
- I876_14265: branched-chain amino acid ABC transporter permease [K11961]
- I876_14260: ABC transporter [K11962]
- I876_14255: putative branched-chain amino acid ABC transporter ATP-binding protein [K11963]
- I876_05600: peptide ABC transporter substrate-binding protein [K19226]
- I876_05595: peptide ABC transporter membrane protein [K19227]
- I876_05590: peptide ABC transporter membrane protein [K19228]
- I876_05585: peptide ABC transporter ATP-binding protein [K19229]
- I876_05580: peptide ABC transporter ATP-binding protein [K19230]
- I876_15325: ABC transporter substrate-binding protein [K06858]
- I876_06735: hemin transport system permease transmembrane protein [K06073]
- I876_06740: vitamin B12-transporter ATPase [K06074; EC 7.6.2.8]
- I876_04665: putative capsule polysaccharide export system inner membrane protein [K10107]
- I876_04675: KpsM protein [K09688]
- I876_04670: KpsT protein [K09689; EC 7.6.2.12]
- I876_04585: Na+ efflux pump ABC transporter permease [K09696]
- I876_04580: sodium ABC exporter ATP-binding protein [K09697; EC 7.2.2.4]
- I876_07895: lipoprotein releasing system transmembrane protein LolE [K09808]
- I876_08155: ABC transporter permease [K09808]
- lolD (I876_08150): lipoprotein transporter ATP-binding subunit [K09810; EC 7.6.2.-]
- I876_04615: heme exporter protein CcmD [K02196]
- I876_04610: heme exporter protein C [K02195]
- I876_04605: heme ABC transporter permease CcmB [K02194]
- I876_04600: ATP binding protein of heme exporter A [K02193; EC 7.6.2.5]
- I876_15575: permease YjgP/YjgQ [K07091]
- I876_15580: lipopolysaccharide ABC transporter permease [K11720]
- I876_04015: ABC transporter ATPase [K06861; EC 7.5.2.5]
- I876_17665: cell division protein [K09811]
- I876_17670: protein FtsE [K09812]
- I876_09415: lipid A ABC transporter ATPase/inner membrane protein MsbA [K11085; EC 7.5.2.6]
- I876_17545: toxin secretion ABC transporter ATP-binding subunit/permease [K13409]
- I876_06760: ABC transporter ATP-binding protein [K24821]
- I876_17905: multidrug resistance ABC transporter ATP-binding protein/permease [K18893]
- I876_05130: ABC transporter ATP-binding protein/permease [K12541]
- I876_00445: cysteine transport (export) protein [K16012]
- I876_18315: cysteine/glutathione ABC transporter membrane/ATP-binding component [K16012]
- I876_00450: MdlB protein [K16013]
- I876_18320: ABC transporter ATP-binding protein [K16013]
- I876_01360: cyclic peptide transporter [K06160]
